One subsystem of S1SBMLmodel (csiharath/Mitocore_Calpainopathy), a genome-scale metabolic model of Homo sapiens: 11 reactions.

- L-Arginine [external] <-> L-Arginine [cytosol]. ARGtiDF L-arginine transport via diffusion (extracellular to cytosol), no gene assigned.
- L-Aspartate [cytosol] <-> L-Aspartate [external]. ASPte L-aspartate transport, no gene assigned.
- L-Cysteine [external] <-> L-Cysteine [cytosol]. CYStec L-cysteine transport via diffusion (extracellular to cytosol), no gene assigned.
- L-Glutamate [cytosol] -> L-Glutamate [external]. GLUt MitoCore L-glutamate transport, no gene assigned.
- L-Glutamine [cytosol] -> L-Glutamine [external]. r2525 L glutamine transport, no gene assigned.
- H [external] + Glycine [external] <-> H [cytosol] + Glycine [cytosol]. GLYt2r glycine reversible transport via proton symport, no gene assigned.
- H [external] + L-Proline [external] <-> H [cytosol] + L-Proline [cytosol]. PROt2r L-proline reversible transport via proton symport, no gene assigned.
- L-Serine [external] <-> L-Serine [cytosol]. r2526 L-serine transport, no gene assigned.
- L-Tyrosine [external] <-> L-Tyrosine [cytosol]. TYRt L-tyrosine transport, no gene assigned.
- L-Asparagine [external] <-> L-Asparagine [cytosol]. r2532 L-asparagine transport, no gene assigned.
- H [external] + L-Alanine [external] <-> H [cytosol] + L-Alanine [cytosol]. ALAt2r L-alanine reversible transport via proton symport, no gene assigned.

Subsystem: Boundary conditions - nonessential amino acids